bin26.fa_assembly.RAST.mdl (vicru93/Community-scale-metabolic-modelling-in-AD): Cell Envelope Biosynthesis
Organism: an organism or community that the file does not name
4 reactions and 4 genes.
The model file names no subsystems; reactions are grouped by the subsystem or pathway that their identifiers have in BiGG, VMH, KEGG or MetaCyc, so a group may be only a fragment of its pathway.

reaction | equation | compartment | EC | gene rule | PMID
rxn08017_c0: acyl-[acyl-carrier-protein] synthetase  (n-C16:1) | ATP + ACP + hexadecenoate => PPi + AMP + 2 H+ + Hexadecenoyl-ACP | cytosol | 6.2.1.20 | bin26.fa_assembly.RAST.CDS.130_mRNA and bin26.fa_assembly.RAST.CDS.130 | -
rxn08020_c0: laurate-[acyl-carrier-protein] ligase | ATP + ddca + ACP => PPi + AMP + H+ + Dodecanoyl-ACP | cytosol | 6.2.1.20 | bin26.fa_assembly.RAST.CDS.130_mRNA and bin26.fa_assembly.RAST.CDS.130 | -
rxn08015_c0: acyl-[acyl-carrier-protein] synthetase  (n-C14:1) | ATP + ACP + tetradecenoate => PPi + AMP + 2 H+ + Tetradecenoyl-ACP | cytosol | 6.2.1.20 | bin26.fa_assembly.RAST.CDS.130_mRNA and bin26.fa_assembly.RAST.CDS.130 | -
rxn08396_c0: enoyl-[acyl-carrier-protein] reductase (NADH) (n-C18:0) | NADH + H+ + trans-octadec-2-enoyl-[acyl-carrier protein] <=> NAD + Octadecanoyl-ACP | cytosol | 1.3.1.9 | bin26.fa_assembly.RAST.CDS.1246 and bin26.fa_assembly.RAST.CDS.1333 | -

Genes: bin26.fa_assembly.RAST.CDS.130_mRNA, bin26.fa_assembly.RAST.CDS.130, bin26.fa_assembly.RAST.CDS.1246, bin26.fa_assembly.RAST.CDS.1333